Pathway: Nitrogen cycle - Pedobacter sp. D749
KEGG pathway pev01310
Organism: Pedobacter sp. D749 (Prokaryotes > Bacteria > Bacteroidota > Pedobacter)
Genes are placed on KEGG's reference pathway by orthology. The organism may not use every step.
Only part of this genome's gene assignments is listed here.
Class: Pathway map

[Reactions]
* Nitrite => Ammonia. Ammonia + 3 NAD+ + 2 H2O <=> Nitrite + 3 NADH + 3 H+ (R00787, EC 1.7.1.15). Catalysed by nitrite reductase (NADH) large subunit: nirB (KYH19_09050); nitrite reductase (NADH) small subunit: nirD (KYH19_09045).
